A KEGG organism pathway
Organism: Bradyrhizobium sp. ORS 278 (Prokaryotes > Bacteria > Alphaproteobacteria > Bradyrhizobium)
The steps and any description are KEGG's general ones. This genome's genes are matched to them by orthology.

Reactions
  Formamide => Ammonia. Formamide + H2O <=> Formate + Ammonia (R00524, EC 3.5.1.49). Catalysed by formamidase: fmdA (BRADO6892); formamidase: amiF (BRADO7112).
  alpha-Aminopropiononitrile => Alanine. alpha-Aminopropiononitrile + 2 H2O <=> Alanine + Ammonia (R03542, EC 3.5.5.1). Catalysed by nitrilase: nitA (BRADO4539).
  gamma-Amino-gamma-cyanobutanoate => Glutamate. gamma-Amino-gamma-cyanobutanoate + 2 H2O <=> Glutamate + Ammonia (R01887, EC 3.5.5.1). Catalysed by nitrilase: nitA.
  3-Cyano-L-alanine => gamma-Glutamyl-beta-cyanoalanine. 3-Cyano-L-alanine + L-Glutamate <=> gamma-Glutamyl-beta-cyanoalanine + H2O (R03970, EC 2.3.2.2). Catalysed by gamma-glutamyltranspeptidase / glutathione hydrolase: ggt (BRADO0336), BRADO1399, BRADO1534, BRADO1881, BRADO2507.
  3-Aminopropiononitrile => gamma-Glutamyl-beta-aminopropiononitrile. 3-Aminopropiononitrile + L-Glutamate <=> gamma-Glutamyl-beta-aminopropiononitrile + H2O (R03971, EC 2.3.2.2). Catalysed by gamma-glutamyltranspeptidase / glutathione hydrolase: ggt, BRADO1399, BRADO1534, BRADO1881, BRADO2507.
  Dhurrin => (S)-4-Hydroxymandelonitrile. Dhurrin + H2O <=> (S)-4-Hydroxymandelonitrile + beta-D-Glucose (R10035, EC 3.2.1.21). Catalysed by beta-glucosidase: BRADO1577, BRADO3844.
  Glycine <=> L-Serine. 5,10-Methylenetetrahydrofolate + Glycine + H2O <=> Tetrahydrofolate + L-Serine (R00945, EC 2.1.2.1). Catalysed by glycine hydroxymethyltransferase: glyA (BRADO4430).
  Prunasin => Mandelonitrile. Prunasin + H2O <=> Mandelonitrile + D-Glucose (R02558, EC 3.2.1.21). Catalysed by beta-glucosidase: BRADO1577, BRADO3844.
  Amygdalin => Prunasin. Prunasin + D-Glucose <=> Amygdalin + H2O (R02985, EC 3.2.1.21). Catalysed by beta-glucosidase: BRADO1577, BRADO3844.
  Lotaustralin => (2R)-2-Hydroxy-2-methylbutanenitrile. Lotaustralin + H2O <=> (2R)-2-Hydroxy-2-methylbutanenitrile + beta-D-Glucose (R10039, EC 3.2.1.21). Catalysed by beta-glucosidase: BRADO1577, BRADO3844.
  Linamarin => Acetone cyanohydrin. Linamarin + H2O <=> Acetone cyanohydrin + beta-D-Glucose (R10040, EC 3.2.1.21). Catalysed by beta-glucosidase: BRADO1577, BRADO3844.

This pathway is Cyanoamino acid metabolism - Bradyrhizobium sp. ORS 278.
KEGG pathway bra00460
Class: Metabolism > Metabolism of other amino acids
